alpha-Linolenic acid metabolism in an organism or community that the file does not name
Subsystem of Automatically generated model for Zebrafish-Skin-dko - Zebrafish-Skin-dko (SimonLammmm/ad-pd-retinoid), a genome-scale metabolic model of an organism or community that the file does not name. It holds 3 reactions.
The model file names no subsystems; reactions are grouped by the subsystem or pathway that their identifiers have in BiGG, VMH, KEGG or MetaCyc, so a group may be only a fragment of its pathway.

reaction | equation | compartment | EC | gene rule | PMID
[cytosol] | H2O [cytoplasm] + Phosphatidylcholine [cytoplasm] => 2-Lysolecithin [membrane] + Linolenate [membrane] | several | 3.1.1.4 | - | -
[extracellular] | H2O [extracellular space] + Phosphatidylcholine [extracellular space] => 2-Lysolecithin [membrane] + Linolenate [membrane] | several | 3.1.1.4 | - | -
[cytosol] | H2O [cytoplasm] + Phosphatidylcholine [cytoplasm] => 1-Lysophosphatidylcholine [membrane] + Linolenate [membrane] | several | - | - | -